A KEGG organism pathway
Organism: Streptococcus suis D9 (serotype 7) (Prokaryotes > Bacteria > Bacilli > Streptococcus)
Projected from a reference pathway through KEGG orthologs, so not all of it need apply to this organism.

Reaction sequence 1 (genes listed for only part of it):
1. D-Glucose 1-phosphate => UDP-glucose. UTP + D-Glucose 1-phosphate <=> Diphosphate + UDP-glucose (R00289, EC 2.7.7.9). Catalysed by UTP--glucose-1-phosphate uridylyltransferase: SSUD9_2062.
2. UDP-glucose => Amylose. Reaction R00292. No gene is listed for this step.
3. From the substrate of step 1: D-Glucose 1-phosphate => ADP-glucose. ATP + D-Glucose 1-phosphate <=> Diphosphate + ADP-glucose (R00948, EC 2.7.7.27). Catalysed by glucose-1-phosphate adenylyltransferase: glgC (SSUD9_1157), glgC (SSUD9_1158).
4. ADP-glucose => Amylose. ADP-glucose + Amylose <=> ADP + Amylose (R02421, EC 2.4.1.21). Catalysed by starch synthase: glgA (SSUD9_1159).
5. Amylose <=> Starch (R02110, EC 2.4.1.18). Catalysed by 1,4-alpha-glucan branching enzyme: glgB (SSUD9_1160).

Reaction sequence 2:
1. Starch => D-Glucose 1-phosphate. Starch + Orthophosphate <=> Amylose + D-Glucose 1-phosphate (R02111, EC 2.4.1.1). Catalysed by glycogen phosphorylase: SSUD9_0412, glgP (SSUD9_1455); 4-alpha-glucanotransferase: malM (SSUD9_0411), SSUD9_2137; pullulanase: SSUD9_2143.
2. D-Glucose 1-phosphate <=> D-Glucose 6-phosphate (R08639, EC 5.4.2.2). Catalysed by phosphoglucomutase: SSUD9_0860.

Further reactions:
  D-Glucose => D-Glucose 6-phosphate. ATP + D-Glucose <=> ADP + D-Glucose 6-phosphate (R00299, EC 2.7.1.2). Catalysed by glucokinase: glkA1 (SSUD9_0980).
  D-Glucose 6-phosphate <=> D-Fructose 6-phosphate (R00771, EC 5.3.1.9). Catalysed by glucose-6-phosphate isomerase: pgi (SSUD9_2069).
  alpha,alpha'-Trehalose 6-phosphate => D-Glucose + D-Glucose 6-phosphate. H2O + alpha,alpha'-Trehalose 6-phosphate <=> D-Glucose + D-Glucose 6-phosphate (R00837, EC 3.2.1.93). Catalysed by trehalose-6-phosphate hydrolase: treA (SSUD9_0232).
  alpha,alpha-Trehalose => alpha,alpha'-Trehalose 6-phosphate. alpha,alpha-Trehalose + Protein N(pi)-phospho-L-histidine <=> alpha,alpha'-Trehalose 6-phosphate + Protein histidine (R02780, EC 2.7.1.201). Catalysed by trehalose PTS system EIIBC or EIIBCA component: SSUD9_0233.
  Cellobiose => 6-Phospho-beta-D-glucosyl-(1,4)-D-glucose. Protein N(pi)-phospho-L-histidine + Cellobiose <=> Protein histidine + 6-Phospho-beta-D-glucosyl-(1,4)-D-glucose (R11172, EC 2.7.1.205). Catalysed by cellobiose PTS system EIIA component: SSUD9_0878, lacF1 (SSUD9_1847), SSUD9_2090; cellobiose PTS system EIIB component: SSUD9_0879, SSUD9_1850, SSUD9_2091; cellobiose PTS system EIIC component: SSUD9_0214, SSUD9_0880, lacE2 (SSUD9_1844), SSUD9_2088.
  6-Phospho-beta-D-glucosyl-(1,4)-D-glucose => D-Glucose 6-phosphate + D-Glucose. 6-Phospho-beta-D-glucosyl-(1,4)-D-glucose + H2O <=> D-Glucose + D-Glucose 6-phosphate (R00839, EC 3.2.1.86). Catalysed by 6-phospho-beta-glucosidase: SSUD9_2095; 6-phospho-beta-glucosidase: SSUD9_0187, SSUD9_1498, SSUD9_1607, SSUD9_1840, SSUD9_1843, SSUD9_1853, SSUD9_1855, SSUD9_2094.
  Maltose => Maltose 6'-phosphate. Protein N(pi)-phospho-L-histidine + Maltose <=> Protein histidine + Maltose 6'-phosphate (R04111, EC 2.7.1.208). Catalysed by maltose PTS system EIICB or EIICBA component: SSUD9_0415.
  Maltose 6'-phosphate => Maltose. Maltose 6'-phosphate + H2O <=> Maltose + Orthophosphate (R10486, EC 3.1.3.90). Catalysed by maltose 6'-phosphate phosphatase: SSUD9_0414.
  Maltose => D-Glucose + Amylose. Amylose + n D-Glucose <=> n Maltose (R05196, EC 2.4.1.25). Catalysed by 4-alpha-glucanotransferase: malM, SSUD9_2137.
  Sucrose => D-Glucose + D-Fructose. Sucrose + H2O <=> D-Fructose + D-Glucose (R00801, EC 3.2.1.26). Catalysed by beta-fructofuranosidase: SSUD9_0656, SSUD9_1826.
  D-Fructose => D-Fructose 6-phosphate. ATP + D-Fructose <=> ADP + D-Fructose 6-phosphate (R00760, EC 2.7.1.4). Catalysed by fructokinase: SSUD9_1824.
  Sucrose <=> D-Fructose + D-Glucose 1-phosphate. Sucrose + Orthophosphate <=> D-Fructose + D-Glucose 1-phosphate (R00803, EC 2.4.1.7). Catalysed by sucrose phosphorylase: SSUD9_1543.
  Sucrose => Sucrose 6-phosphate. Sucrose + Protein N(pi)-phospho-L-histidine <=> Sucrose 6-phosphate + Protein histidine (R00811, EC 2.7.1.211). Catalysed by sucrose PTS system EIIBCA or EIIBC component: scrA (SSUD9_1825).
  Sucrose 6-phosphate => D-Fructose + D-Glucose 6-phosphate. Sucrose 6-phosphate + H2O <=> D-Fructose + D-Glucose 6-phosphate (R03921, EC 3.2.1.26). Catalysed by beta-fructofuranosidase: SSUD9_0656, SSUD9_1826.

Compounds on the reference map, across all species:
UDP-glucose; D-Glucose; D-Fructose 6-phosphate; Sucrose; D-Glucose 6-phosphate; D-Fructose; D-Glucose 1-phosphate; Cellobiose; Maltose; Isomaltose; Starch; Dextran; GDP-glucose; ADP-glucose; CDP-glucose; beta-D-Glucose 1-phosphate; alpha,alpha'-Trehalose 6-phosphate; Amylose; Dextrin; Cellulose; beta-D-Glucoside; 1,3-beta-D-Glucan; Cyclomaltodextrin; alpha,alpha-Trehalose; alpha-D-Glucose 1,6-bisphosphate; Levanbiose; Cellodextrin; Maltodextrin; Sucrose 6'-phosphate; Maltose 6'-phosphate; (2,1-beta-D-Fructosyl)n; 6-Phospho-beta-D-glucosyl-(1,4)-D-glucose; 3-Ketosucrose; Levan; 1-alpha-D-[(1->4)-alpha-D-Glucosyl](n-1)-alpha-D-glucopyranoside; Sucrose 6-phosphate; alpha-Maltose 1-phosphate

The pathway described above: Starch and sucrose metabolism - Streptococcus suis D9 (serotype 7)
KEGG pathway ssq00500
Class: Metabolism > Carbohydrate metabolism

Modules complete in this genome:
  Glycogen degradation, glycogen => glucose-6P (M00855)
  Glycogen biosynthesis, glucose-1P => glycogen/starch (M00854)

Related pathways:
  Glycolysis / Gluconeogenesis; Mycolic acid biosynthesis; Amino sugar and nucleotide sugar metabolism
